folatetransformations in an organism or community that the file does not name
Subsystem of PlantCoreMetabolism v1.3.0 (Toepfer-Lab/Anatomical_Constraints_C4), a genome-scale metabolic model of an organism or community that the file does not name. It holds 11 reactions.

1. HOMOCYSMETB12-RXN:5-methyltetrahydrofolate--homocysteine S-methyltransferase (HOMOCYSMETB12_RXN_p), EC 2.1.1.13
   HOMO-CYS + 5-METHYL-THF -> Tetrahydrofolate + L-Methionine  (plastid)

2. FORMATETHFLIG-RXN:Formate--tetrahydrofolate ligase (FORMATETHFLIG_RXN_p), EC 6.3.4.3
   0.4 H+ [plastid] + Formate [plastid] + Tetrahydrofolate [plastid] + 0.9 ATP [plastid] + 0.1 aATP [plastid] -> 0.2 aADP [plastid] + 0.3 aPi [cytoplasm] + 0.7 Pi [cytoplasm] + 0.8 ADP [plastid] + 10-FORMYL-THF [plastid]

3. FORMYLTHFDEFORMYL-RXN:Formyltetrahydrofolate deformylase (FORMYLTHFDEFORMYL_RXN_p), EC 3.5.1.10
   H2O + 10-FORMYL-THF -> H+ + Formate + Tetrahydrofolate  (plastid)

4. GLYOHMETRANS-RXN:NIL (GLYOHMETRANS_RXN_p), EC 2.1.2.1
   Tetrahydrofolate + L-Serine <-> Glycine + H2O + METHYLENE-THF  (plastid)

5. GLYOHMETRANS-RXN:NIL (GLYOHMETRANS_RXN_m), EC 2.1.2.1
   L-Serine + Tetrahydrofolate <-> METHYLENE-THF + Glycine + H2O  (mitochondrion)

6. GCVMULTI-RXN:NIL (GCVMULTI_RXN_m)
   Tetrahydrofolate + Glycine + NAD -> CARBON-DIOXIDE + NH3 + METHYLENE-THF + NADH  (mitochondrion)

7. HOMOCYSMETB12-RXN:5-methyltetrahydrofolate--homocysteine S-methyltransferase (HOMOCYSMETB12_RXN_c), EC 2.1.1.13
   HOMO-CYS + 5-METHYL-THF -> L-Methionine + Tetrahydrofolate  (cytoplasm)

8. GLYOHMETRANS-RXN:NIL (GLYOHMETRANS_RXN_c), EC 2.1.2.1
   L-Serine + Tetrahydrofolate <-> Glycine + H2O + METHYLENE-THF  (cytoplasm)

9. 1.5.1.20-RXN:Methylenetetrahydrofolate reductase (NADPH) (1.5.1.20_RXN_c)
   H+ + NADH + METHYLENE-THF -> 5-METHYL-THF + NAD  (cytoplasm)

10. METHYLENETHFDEHYDROG-NADP-RXN:Methylenetetrahydrofolate dehydrogenase (NADP+) (METHYLENETHFDEHYDROG_NADP_RXN_c), EC 1.5.1.5
   NADP + METHYLENE-THF -> NADPH + 5-10-METHENYL-THF  (cytoplasm)

11. METHENYLTHFCYCLOHYDRO-RXN:Methenyltetrahydrofolate cyclohydrolase (METHENYLTHFCYCLOHYDRO_RXN_c), EC 3.5.4.9
   5-10-METHENYL-THF + H2O -> H+ + 10-FORMYL-THF  (cytoplasm)